# Selenocompound metabolism - Rickettsia prowazekii Chernikova
KEGG pathway rpw00450
Organism: Rickettsia prowazekii Chernikova (Prokaryotes > Bacteria > Alphaproteobacteria > Rickettsia)
Projected from a reference pathway through KEGG orthologs, so not all of it need apply to this organism.
Class: Metabolism > Metabolism of other amino acids

## Reactions
L-Selenomethionine => Selenomethionyl-tRNA(Met). ATP + L-Selenomethionine + tRNA(Met) <=> AMP + Diphosphate + Selenomethionyl-tRNA(Met) (R04773, EC 6.1.1.10). Catalysed by methionyl-tRNA synthetase: M9W_03280.
Selenite => Hydrogen selenide. Hydrogen selenide + 3 NADP+ + 3 H2O <=> Selenite + 3 NADPH + 5 H+ (R03596, EC 1.8.1.9). Catalysed by thioredoxin reductase (NADPH): M9W_02165, M9W_02475.
Methylselenic acid => Methaneselenol. 2 NADPH + 2 H+ + Methylselenic acid <=> 2 NADP+ + 2 H2O + Methaneselenol (R09372, EC 1.8.1.9). Catalysed by thioredoxin reductase (NADPH): M9W_02165, M9W_02475.
